AGORA2 Helicobacter pylori HP260AFii: Arginine and proline metabolism
Organism: Helicobacter pylori HP260AFii
26 reactions and 32 genes.
Reactions are grouped by the subsystem they have in other AGORA2 strains.

1. 1-Pyrroline-4-hydroxy-2-carboxylate aminohydrolase (decyclizing), EC 3.5.4.22
   1-Pyrroline-4-hydroxy-2-carboxylate + H2O + H+ ⇌ 2,5-Dioxopentanoate + Ammonium  (cytoplasm)
   Genes: HMPREF1449_RS02445

2. 5-deoxyadenosine nuclosidase
   5-Deoxyadenosine + H2O → 5-deoxyribose + Adenine  (cytoplasm)

3. N-acetylornithine carbamoyltransferase, EC 2.1.3.9
   N(2)-acetyl-L-ornithine + Carbamoyl phosphate → N-Acetyl-L-citrulline + phosphate  (cytoplasm)
   Genes: HMPREF1449_RS07385 or WP_001952263.1

4. Adenosylmethionine Decarboxylase, EC 4.1.1.50
   S-Adenosyl-L-methionine + H+ → S-Adenosylmethioninamine + CO2  (cytoplasm)

5. amidase, EC 3.5.1.4
   4-Guanidinobutanamide + H2O → 4-Guanidinobutanoate + Ammonium  (cytoplasm)
   Genes: HMPREF1449_RS07680

6. L-Arginine:glycine amidinotransferase
   4-Aminobutanoate + L-arginine ⇌ 4-Guanidinobutanoate + Ornithine  (cytoplasm)
   Genes: WP_001952013.1 or HMPREF1449_RS02500

7. ornithine transaminase, EC 2.6.1.13
   2-Oxoglutarate + Ornithine → L-Glutamate 5-semialdehyde + L-glutamate  (cytoplasm)

8. amidase, EC 3.5.1.4
   H2O + 2-Phenylacetamide → Ammonium + phenylacetate  (cytoplasm)
   Genes: HMPREF1449_RS07680

9. amidase, EC 3.5.1.4
   Acetamide + H2O → Acetate + Ammonium  (cytoplasm)
   Genes: HMPREF1449_RS07680

10. amidase, EC 3.5.1.4
   Acrylamide + H2O → acrylate + Ammonium  (cytoplasm)
   Genes: HMPREF1449_RS07680

11. arginine decarboxylase, EC 4.1.1.19
   L-arginine + H+ → agmatinium(2+) + CO2  (cytoplasm)
   Genes: WP_001952783.1 or HMPREF1449_RS09495

12. Agmantine deiminase, EC 3.5.3.12
   agmatinium(2+) + H2O → N-Carbamoylputrescine + Ammonium  (cytoplasm)
   Genes: HMPREF1449_RS03695

13. Creatinine iminohydrolase
   creatinine + H2O + H+ ⇌ N-Methylhydantoin + Ammonium  (cytoplasm)
   Genes: WP_001935876.1 or HMPREF1449_RS06375 or HMPREF1449_RS06385

14. L-Erythro-4-Hydroxyglutamate:2-Oxoglutarate Aminotransferase, EC 2.6.1.1
   2-Oxoglutarate + erythro-4-hydroxy-L-glutamate(1-) → 4-hydroxy-2-oxoglutarate(2-) + L-glutamate  (cytoplasm)
   Genes: WP_001951891.1 or HMPREF1449_RS10105

15. 2-dehydro-3-deoxy-phosphogluconate aldolase, EC 4.1.2.14
   4-hydroxy-2-oxoglutarate(2-) ⇌ glyoxylate + Pyruvate  (cytoplasm)
   Genes: (HMPREF1449_RS09635 and HMPREF1449_RS09635) or HMPREF1449_RS09635

16. gamma-glutamyl-gamma aminobutyric acid dehydrogenase, EC 1.2.1.-
   gamma-glutamyl-gamma-butyraldehyde + H2O + NADP+ ⇌ gamma-glutamyl-gamma aminobutyric acid + 2 H+ + NADPH  (cytoplasm)
   Genes: WP_001952364.1 or HMPREF1449_RS05790

17. Gamma-glutamyl-gamma aminobutyric acid dehydrogenase, NAD, EC 1.2.1.-
   gamma-glutamyl-gamma-butyraldehyde + H2O + NAD+ ⇌ gamma-glutamyl-gamma aminobutyric acid + 2 H+ + NADH  (cytoplasm)
   Genes: HMPREF1449_RS05790 or WP_001952364.1

18. Glutathionylspermidine synthetase, EC 6.3.1.8
   ATP + Reduced glutathione + Spermidine → ADP + Glutathionylspermidine + H+ + phosphate  (cytoplasm)
   Genes: WP_001952351.1

19. methylthioadenosine nucleosidase, EC 3.2.2.16
   5-Methylthioadenosine + H2O → 5-Methylthio-D-ribose + Adenine  (cytoplasm)

20. L-ProlineNADP+ 5-oxidoreductase, EC 1.5.1.2
   NADP+ + L-proline ⇌ 1-Pyrroline-5-carboxylate + 2 H+ + NADPH  (cytoplasm)
   Genes: HMPREF1449_RS06750 or WP_001952514.1

21. L-ProlineNAD+ 5-Oxidoreductase, EC 1.5.1.2, 1.5.99.8
   NAD+ + L-proline → 1-Pyrroline-5-carboxylate + 2 H+ + NADH  (cytoplasm)
   Genes: WP_001952514.1 or HMPREF1449_RS06750

22. Proline Dehydrogenase, EC 1.5.-.-, 1.5.99.8
   FAD + L-proline → 1-Pyrroline-5-carboxylate + FADH2 + H+  (cytoplasm)
   Genes: HMPREF1449_RS03660

23. Proline dehydrogenase (trans-4-Hydroxy-L-proline), EC 1.5.99.8
   trans-4-hydroxy-L-proline + FAD ⇌ L-1-Pyrroline-3-hydroxy-5-carboxylate + FADH2 + H+  (cytoplasm)
   Genes: HMPREF1449_RS03660

24. Spermidine:putrescine 4-aminobutyltransferase
   Putrescine + Spermidine ⇌ trimethylenediaminium + Homospermidine  (cytoplasm)
   Genes: WP_025448730.1

25. Putrescine:putrescine 4-aminobutyltransferase (ammonia-forming)
   2 Putrescine ⇌ Homospermidine + Ammonium  (cytoplasm)
   Genes: WP_025448730.1

26. urease, EC 3.5.1.5
   H2O + 2 H+ + Urea → CO2 + 2 Ammonium  (cytoplasm)
   Genes: (HMPREF1449_RS03570 and HMPREF1449_RS03570 and HMPREF1449_RS03575) or ((HMPREF1449_RS03585 or WP_000583026.1) and (HMPREF1449_RS03595 or WP_000238762.1) and HMPREF1449_RS03600 and (HMPREF1449_RS03590 or WP_033589006.1)) or HMPREF1449_RS09840

Genes: HMPREF1449_RS02445, HMPREF1449_RS07385, WP_001952263.1, HMPREF1449_RS03695, HMPREF1449_RS07680, WP_001952013.1, HMPREF1449_RS02500, WP_001952783.1, HMPREF1449_RS09495, WP_001935876.1, HMPREF1449_RS06375, HMPREF1449_RS06385, HMPREF1449_RS09635, WP_001951891.1, HMPREF1449_RS10105, WP_001952364.1, HMPREF1449_RS05790, WP_001952351.1, HMPREF1449_RS06750, WP_001952514.1, HMPREF1449_RS03660, WP_025448730.1, HMPREF1449_RS03570, HMPREF1449_RS03575, HMPREF1449_RS03585, WP_000583026.1, HMPREF1449_RS03595, WP_000238762.1, HMPREF1449_RS03600, HMPREF1449_RS03590, WP_033589006.1, HMPREF1449_RS09840